AGORA2 Escherichia coli O104 H4 str 2011C 3493: Phenylalanine metabolism
Organism: Escherichia coli O104 H4 str 2011C 3493
33 reactions and 41 genes.

reaction | equation | compartment | EC | gene rule | PMID
3HCINNMH: 3-hydroxycinnamate hydroxylase | 3-hydroxycinnamic acid + H+ + NADH + O2 => 2,3-dihydroxicinnamic acid + H2O + NAD+ | cytosol | 1.14.13.- | O3K_19740 | -
DHCINDO: 2,3-dihydroxycinnamate 1,2-dioxygenase | 2,3-dihydroxicinnamic acid + O2 => H+ + 2-hydroxy-6-ketononatrienedioate | cytosol | 1.13.11.16 | O3K_19735 | -
HKNTDH: 2-hydroxy-6-ketononotrienedioate hydrolase | H2O + 2-hydroxy-6-ketononatrienedioate => Fumarate + H+ + 2-Oxopent-4-enoate | cytosol | 3.7.1.14 | O3K_19730 or YP_006780615.1 | -
OP4ENH: 2-oxopent-4-enoate hydratase | H2O + 2-Oxopent-4-enoate => 4-Hydroxy-2-oxopentanoate | cytosol | 4.2.1.80 | YP_006780614.1 or O3K_19725 | -
HOPNTAL: 4-hydroxy-2-oxopentanoate aldolase | 4-Hydroxy-2-oxopentanoate => Acetaldehyde + Pyruvate | cytosol | 4.1.3.39 | O3K_19715 or O3K_19715 | -
3HPPPNH: 3-(3-hydroxy-phenyl)propionate hydroxylase | 3-(3-hydroxy-phenyl)propionate + H+ + NADH + O2 => 3-(2,3-Dihydroxyphenyl)propanoate + H2O + NAD+ | cytosol | 1.14.13.- | O3K_19740 | -
HPPPNDO: 2,3-dihydroxypheylpropionate 1,2-dioxygenase | 3-(2,3-Dihydroxyphenyl)propanoate + O2 => H+ + 2-Hydroxy-6-oxonona-2,4-diene-1,9-dioate | cytosol | 1.13.11.16 | O3K_19735 | -
HKNDDH: 2-hydroxy-6-ketonona-2,4-dienedioic acid hydrolase | H2O + 2-Hydroxy-6-oxonona-2,4-diene-1,9-dioate => H+ + 2-Oxopent-4-enoate + Succinate | cytosol | 3.7.1.- | O3K_19730 or YP_006780615.1 | -
CINNDO: Cinnamate dioxygenase | trans-Cinnamate + H+ + NADH + O2 => cis-3-(3-carboxyethenyl)-3,5-cyclohexadiene-1,2-diol + NAD+ | cytosol | 1.14.12.19, 1.14.12.- | O3K_06725 or O3K_06720 | -
DHCIND: 2,3-dihydroxycinnamate dehydrogenase | cis-3-(3-carboxyethenyl)-3,5-cyclohexadiene-1,2-diol + NAD+ => 2,3-dihydroxicinnamic acid + H+ + NADH | cytosol | 1.3.1.87 | O3K_06710 | -
DDPA: 3-deoxy-D-arabino-heptulosonate 7-phosphate synthetase | D-Erythrose 4-phosphate + H2O + Phosphoenolpyruvate => 2-Dehydro-3-deoxy-D-arabino-heptonate 7-phosphate + phosphate | cytosol | 4.1.2.15 | (O3K_06425 or O3K_17900 or O3K_11710) and unknown genes | -
DHQS: 3-dehydroquinate synthase | 2-Dehydro-3-deoxy-D-arabino-heptonate 7-phosphate => 3-Dehydroquinate + phosphate | cytosol | 4.2.3.4 | O3K_02125 or YP_006777155.1 | -
DHQTi: 3-dehydroquinate dehydratase, irreversible | 3-Dehydroquinate => 3-Dehydroshikimate + H2O | cytosol | 4.2.1.10 | O3K_11770 or YP_006779045.1 | -
SHK3Dr: shikimate dehydrogenase | 3-Dehydroshikimate + H+ + NADPH <=> NADP+ + Shikimate | cytosol | 1.1.1.25 | O3K_02595 or O3K_11775 or YP_006777249.1 or YP_006779046.1 | -
SHK3OR: shikimate:NAD+ 3-oxidoreductase | NAD+ + Shikimate <=> 3-Dehydroshikimate + H+ + NADH | cytosol | - | YP_006779046.1 | -
SHKK: shikimate kinase | ATP + Shikimate => ADP + H+ + Shikimate 5-phosphate | cytosol | 2.7.1.71 | 1133852.3.442_1.peg | -
PSCVT: 3-phosphoshikimate 1-carboxyvinyltransferase | Phosphoenolpyruvate + Shikimate 5-phosphate <=> 5-O-(1-Carboxyvinyl)-3-phosphoshikimate + phosphate | cytosol | 2.5.1.19 | 1133852.3.3504_6.peg | -
CHORS: chorismate synthase | 5-O-(1-Carboxyvinyl)-3-phosphoshikimate => chorismate + phosphate | cytosol | 4.2.3.5 | 1133852.3.1644_9.peg | -
CHORM: chorismate mutase | chorismate => Prephenate | cytosol | 5.4.99.5 | 1133852.3.1355_10_23.peg or 1133852.3.1356_10_13.peg or 1133852.3.3997_10.peg | -
LAGAT: L-arogenate aminotransferase | L-Arogenate + 2-Oxoglutarate <=> L-glutamate + Prephenate | cytosol | - | O3K_03590 | -
PHETA1: Phenylalanine Transaminase | 2-Oxoglutarate + L-phenylalanine <=> L-glutamate + keto-phenylpyruvate | cytosol | 2.6.1.1, 2.6.1.42, 2.6.1.5, 2.6.1.57, 2.6.1.58, 2.6.1.9 | 1133852.3.1945_20.peg or 1133852.3.2759_21.peg or 1133852.3.3483_21.peg or 1133852.3.4556_21.peg or 1133852.3.4934_16.peg | -
LARGNAT: L-arogenate:2-oxoglutarate aminotransferase | L-Arogenate + Oxaloacetate <=> L-aspartate + Prephenate | cytosol | 2.6.1.57 | 1133852.3.1945_20.peg or 1133852.3.2759_21.peg or 1133852.3.3483_21.peg or 1133852.3.4556_21.peg or 1133852.3.4934_16.peg | -
PPNDH: prephenate dehydratase | H+ + Prephenate => CO2 + H2O + keto-phenylpyruvate | cytosol | 4.2.1.51 | 1133852.3.1356_10_13.peg | -
QUI3OR: L-quinate:NADP+ 3-oxidoreductase | NADP+ + Quinate <=> 3-Dehydroquinate + H+ + NADPH | cytosol | - | YP_006779046.1 | -
QUI5OR: Quinate:NAD+ 5-oxidoreductase | NAD+ + Quinate <=> 3-Dehydroquinate + H+ + NADH | cytosol | - | YP_006779046.1 | -
MELTOX: Melilotate 3-monooxygenase | H+ + Melilotate + NADH + O2 => 3-(2,3-Dihydroxyphenyl)propanoate + H2O + NAD+ | cytosol | 1.14.13.4 | O3K_19740 | -
PHYCBOXL: L-Phenylalanine Carboxy-Lyase | H+ + L-phenylalanine => CO2 + 2-phenylethanamine | cytosol | 4.1.1.28, 4.1.1.53 | O3K_24050 or YP_006781458.1 | -
PPPNDO: Phenylpropanoate Dioxygenase | H+ + NADH + O2 + Phenylpropanoate => cis-3-(3-carboxyethyl)-3,5-cyclohexadiene-1,2-diol + NAD+ | cytosol | 1.14.12.19 | O3K_06725 or O3K_06720 or (O3K_06705 and (O3K_06715 or YP_006778051.1)) | -
DHPPD: 2,3-dihydroxyphenylpropionate dehydrogenase | cis-3-(3-carboxyethyl)-3,5-cyclohexadiene-1,2-diol + NAD+ => 3-(2,3-Dihydroxyphenyl)propanoate + H+ + NADH | cytosol | 1.3.1.87 | O3K_06710 | -
r0545: Phenylacetaldehyde:NAD+ Oxidoreductase Phenylalanine Metabolism Styrene Degradation | H2O + NAD+ + phenylacetaldehyde => 2 H+ + NADH + phenylacetate | cytosol | 1.2.1.5 | YP_006779395.1 or O3K_13545 | -
PACCOAL: Phenylacetate Coenzyme A Ligase | ATP + CoA + phenylacetate => AMP + phenylacetyl-CoA(4-) + Diphosphate | cytosol | 6.2.1.30 | O3K_13480 | -
PHACOAO: predicted multicomponent oxygenase/reductase subunit for phenylacetic acid degradation | H2O + O2 + phenylacetyl-CoA(4-) => cis-dihydrodiol derivative of phenylacetyl-CoA | cytosol | 1.14.13.149 | - | -
KACOAT2: Beta-ketoadipyl-CoA thiolase | CoA + cis-dihydrodiol derivative of phenylacetyl-CoA + H2O => Acetyl-CoA + 3-hydroxyadipyl-CoA | cytosol | 2.3.1.16 | - | -

Genes: O3K_19740, 1133852.3.1355_10_23.peg, 1133852.3.1356_10_13.peg, 1133852.3.3997_10.peg, 1133852.3.1644_9.peg, O3K_06725, O3K_06720, O3K_06425, O3K_17900, O3K_11710, O3K_06710, O3K_19735, O3K_02125, YP_006777155.1, O3K_11770, YP_006779045.1, O3K_19730, YP_006780615.1, O3K_19715, O3K_03590, 1133852.3.1945_20.peg, 1133852.3.2759_21.peg, 1133852.3.3483_21.peg, 1133852.3.4556_21.peg, 1133852.3.4934_16.peg, YP_006780614.1, O3K_19725, O3K_13480, O3K_24050, YP_006781458.1, O3K_06705, O3K_06715, YP_006778051.1, 1133852.3.3504_6.peg, YP_006779046.1, O3K_02595, O3K_11775, YP_006777249.1, 1133852.3.442_1.peg, YP_006779395.1, O3K_13545